A KEGG organism pathway
Organism: Roseobacter denitrificans (Prokaryotes > Bacteria > Alphaproteobacteria > Roseobacter) (part 9 of 9)
Derived from the reference map by orthology, which does not show that the pathway is active here.

Further reactions:
  Dolichyl phosphate D-mannose <=> GDP-mannose + Dolichyl phosphate. GDP-mannose + Dolichyl phosphate <=> GDP + Dolichyl phosphate D-mannose (R01009, EC 2.4.1.83). Catalysed by dolichol-phosphate mannosyltransferase: RD1_0575.
  D-Ribose <=> D-Ribose 5-phosphate. ATP + D-Ribose <=> ADP + D-Ribose 5-phosphate (R01051, EC 2.7.1.15). Catalysed by ribokinase: rbsK (RD1_0420), rbsK (RD1_3737), rbsK (RD1_3764).
  ADP-ribose <=> D-Ribose 5-phosphate. ADP-ribose + H2O <=> AMP + D-Ribose 5-phosphate (R01054, EC 3.6.1.13, 3.6.1.-). Catalysed by ADP-ribose diphosphatase: RD1_0538, trgB (RD1_2298).
  O-Acetyl-L-homoserine <=> L-Homocysteine. O-Acetyl-L-homoserine + Hydrogen sulfide <=> L-Homocysteine + Acetate (R01287, EC 2.5.1.49). Catalysed by O-acetylhomoserine (thiol)-lyase: metB.
  Acyl-[acyl-carrier protein] <=> trans-2,3-Dehydroacyl-[acyl-carrier protein]. Acyl-[acyl-carrier protein] + NADP+ <=> trans-2,3-Dehydroacyl-[acyl-carrier protein] + NADPH + H+ (R01404, EC 1.3.1.10). Catalysed by enoyl-[acyl-carrier protein] reductase I: fabI-2, fabI.
  5-Methylcytosine <=> Thymine. 5-Methylcytosine + H2O <=> Thymine + Ammonia (R01411, EC 3.5.4.1). Catalysed by cytosine/creatinine deaminase: RD1_1293; cytosine/creatinine deaminase: cdd.
  D-Xylonate <=> 2-Dehydro-3-deoxy-D-xylonate. D-Xylonate <=> 2-Dehydro-3-deoxy-D-xylonate + H2O (R02429, EC 4.2.1.82). Catalysed by xylonate dehydratase: RD1_0686.
  D-Xylose <=> D-Xylulose (R01432, EC 5.3.1.5). Catalysed by xylose isomerase: xylA.
  Cob(I)alamin <=> Cobamide coenzyme. ATP + Cob(I)alamin <=> Triphosphate + Cobamide coenzyme (R01492, EC 2.5.1.17). Catalysed by cob(I)alamin adenosyltransferase: RD1_1389; cob(I)alamin adenosyltransferase: cobO.
  Deoxycytidine <=> dCMP. dCMP + H2O <=> Deoxycytidine + Orthophosphate (R01664, EC 3.1.3.5, 3.1.3.89). Catalysed by 5'/3'-nucleotidase: surE; 5'-nucleotidase: RD1_0463; 5'-nucleotidase / UDP-sugar diphosphatase: RD1_3959.
  Butanoylphosphate <=> Butanoic acid. ATP + Butanoic acid <=> ADP + Butanoylphosphate (R01688, EC 2.7.2.7). Catalysed by butyrate kinase: buk (RD1_0841).
  Pyridoxal <=> Pyridoxamine. Pyridoxamine + H2O + Oxygen <=> Pyridoxal + Ammonia + Hydrogen peroxide (R01710, EC 1.4.3.5). Catalysed by pyridoxamine 5'-phosphate oxidase: pdxH.
  Pyridoxal <=> Pyridoxine. Pyridoxine + Oxygen <=> Pyridoxal + Hydrogen peroxide (R01711, EC 1.4.3.5). Catalysed by pyridoxamine 5'-phosphate oxidase: pdxH.
  (R)-S-Lactoylglutathione <=> (R)-Lactate. (R)-S-Lactoylglutathione + H2O <=> Glutathione + (R)-Lactate (R01736, EC 3.1.2.6). Catalysed by hydroxyacylglutathione hydrolase: gloB (RD1_3539).
  O-Acetyl-L-homoserine <=> L-Homoserine. Acetyl-CoA + L-Homoserine <=> CoA + O-Acetyl-L-homoserine (R01776, EC 2.3.1.31). Catalysed by homoserine O-succinyltransferase/O-acetyltransferase: metA.
  D-Glucosamine <=> D-Glucosamine 6-phosphate. ATP + D-Glucosamine <=> ADP + D-Glucosamine 6-phosphate (R01961, EC 2.7.1.8). Catalysed by glucosamine kinase: RD1_1728.
  O-Acetyl-L-homoserine <=> L-Homocysteine. O-Acetyl-L-homoserine + Thiosulfate + Thioredoxin + H+ <=> L-Homocysteine + Sulfite + Thioredoxin disulfide + Acetate (R02026). Catalysed by O-acetylhomoserine (thiol)-lyase: metB.
  Imidazole-4-acetaldehyde <=> Imidazole-4-acetate. Imidazole-4-acetaldehyde + NAD+ + H2O <=> Imidazole-4-acetate + NADH + H+ (R04065, EC 1.2.1.3). Catalysed by aldehyde dehydrogenase (NAD+): ald.
  N-Methylhistamine <=> Methylimidazole acetaldehyde. N-Methylhistamine + H2O + Oxygen <=> Methylimidazole acetaldehyde + Ammonia + Hydrogen peroxide (R04674, EC 1.4.3.4). Catalysed by monoamine oxidase: RD1_0535.
  Nicotinamide-beta-riboside <=> Nicotinamide. Nicotinamide-beta-riboside + Orthophosphate <=> Nicotinamide + alpha-D-Ribose 1-phosphate (R02294, EC 2.4.2.1). Catalysed by purine-nucleoside phosphorylase: deoD.
  Nicotinamide-beta-riboside <=> Nicotinamide D-ribonucleotide. Nicotinamide D-ribonucleotide + H2O <=> Nicotinamide-beta-riboside + Orthophosphate (R02323, EC 3.1.3.5). Catalysed by 5'/3'-nucleotidase: surE; 5'-nucleotidase / UDP-sugar diphosphatase: RD1_3959.
  Nicotinamide D-ribonucleotide <=> NAD+. NAD+ + H2O <=> AMP + Nicotinamide D-ribonucleotide (R00103, EC 3.6.1.22, 3.6.1.9). Catalysed by NAD+ diphosphatase: RD1_1259; nucleoside triphosphate diphosphatase: RD1_3133.
  Nicotinamide D-ribonucleotide <=> NAD+. ATP + Nicotinamide D-ribonucleotide <=> Diphosphate + NAD+ (R00137, EC 2.7.7.18). Catalysed by nicotinate-nucleotide adenylyltransferase: nadD.
  Nicotinamide D-ribonucleotide <=> Nicotinate D-ribonucleotide. Nicotinamide D-ribonucleotide + H2O <=> Nicotinate D-ribonucleotide + Ammonia (R02322, EC 3.5.1.42). Catalysed by nicotinamide-nucleotide amidase: cinA (RD1_2769).
  L-Rhamnose <=> L-Rhamnulose (R02437, EC 5.3.1.14). Catalysed by L-rhamnose isomerase / sugar isomerase: RD1_3084.
  2-Dehydro-3-deoxy-L-rhamnonate <=> 2,4-Diketo-3-deoxy-L-fuconate. 2-Dehydro-3-deoxy-L-rhamnonate + NAD+ <=> 2,4-Diketo-3-deoxy-L-fuconate + NADH + H+ (R11339, EC 1.1.1.401). Catalysed by 2-dehydro-3-deoxy-L-rhamnonate dehydrogenase (NAD+): RD1_3872.
  Deoxycytidine <=> Deoxyuridine. Deoxycytidine + H2O <=> Deoxyuridine + Ammonia (R02485, EC 3.5.4.5). Catalysed by cytidine deaminase: cdd.
  Deoxyuridine <=> dUMP. ATP + Deoxyuridine <=> ADP + dUMP (R02099, EC 2.7.1.21). Catalysed by thymidine kinase: tdk.
  Deoxyuridine <=> dUMP. dUMP + H2O <=> Deoxyuridine + Orthophosphate (R02102, EC 3.1.3.5, 3.1.3.89). Catalysed by 5'/3'-nucleotidase: surE; 5'-nucleotidase: RD1_0463; 5'-nucleotidase / UDP-sugar diphosphatase: RD1_3959.
  Deoxyuridine <=> Uracil. Deoxyuridine + Orthophosphate <=> Uracil + 2-Deoxy-D-ribose 1-phosphate (R02484, EC 2.4.2.4, 2.4.2.1). Catalysed by thymidine phosphorylase: RD1_1528, deoA; purine-nucleoside phosphorylase: deoD.
  (R)-Lactaldehyde <=> Methylglyoxal. (R)-Lactaldehyde + NAD+ <=> Methylglyoxal + NADH + H+ (R02527, EC 1.1.1.79). Catalysed by glyoxylate/hydroxypyruvate reductase: RD1_1204.
  (R)-S-Lactoylglutathione <=> Methylglyoxal. (R)-S-Lactoylglutathione <=> Glutathione + Methylglyoxal (R02530, EC 4.4.1.5). Catalysed by lactoylglutathione lyase: gloA (RD1_1872), glo (RD1_2192).
  beta-D-Fructose 6-phosphate <=> alpha-D-Glucose 6-phosphate. alpha-D-Glucose 6-phosphate <=> beta-D-Fructose 6-phosphate (R02740, EC 5.3.1.9). Catalysed by glucose-6-phosphate isomerase: pgi.
  2-Deoxy-D-ribose 1-phosphate <=> 2-Deoxy-D-ribose 5-phosphate (R02749, EC 5.4.2.7). Catalysed by phosphopentomutase: deoB.
  2-Deoxy-D-ribose 5-phosphate <=> D-Glyceraldehyde 3-phosphate. 2-Deoxy-D-ribose 5-phosphate <=> D-Glyceraldehyde 3-phosphate + Acetaldehyde (R01066, EC 4.1.2.4). Catalysed by deoxyribose-phosphate aldolase: deoC (RD1_0661).
  2-Deoxy-D-ribose 5-phosphate <=> Deoxyribose. 2-Deoxy-D-ribose 5-phosphate + ADP <=> Deoxyribose + ATP (R02750, EC 2.7.1.15). Catalysed by ribokinase: rbsK.
  3-Oxoacyl-[acyl-carrier protein] <=> (3R)-3-Hydroxyacyl-[acyl-carrier protein]. (3R)-3-Hydroxyacyl-[acyl-carrier protein] + NADP+ <=> 3-Oxoacyl-[acyl-carrier protein] + NADPH + H+ (R02767, EC 1.1.1.100). Catalysed by 3-oxoacyl-[acyl-carrier protein] reductase: linX, RD1_3039, RD1_3261, RD1_3996.
  (3R)-3-Hydroxyacyl-[acyl-carrier protein] <=> trans-2,3-Dehydroacyl-[acyl-carrier protein]. (3R)-3-Hydroxyacyl-[acyl-carrier protein] <=> trans-2,3-Dehydroacyl-[acyl-carrier protein] + H2O (R10208, EC 4.2.1.59). Catalysed by 3-hydroxyacyl-[acyl-carrier protein] dehydratase / trans-2-decenoyl-[acyl-carrier protein] isomerase: fabA; 3-hydroxyacyl-[acyl-carrier-protein] dehydratase: fabZ.
  UDP-N-acetylmuramoyl-L-alanine <=> UDP-N-acetylmuramoyl-L-alanyl-D-glutamate. ATP + UDP-N-acetylmuramoyl-L-alanine + D-Glutamate <=> ADP + Orthophosphate + UDP-N-acetylmuramoyl-L-alanyl-D-glutamate (R02783, EC 6.3.2.9). Catalysed by UDP-N-acetylmuramoylalanine--D-glutamate ligase: murD (RD1_3361).
  UDP-N-acetylmuramoyl-L-alanyl-gamma-D-glutamyl-L-lysine <=> UDPMurNAc(oyl-L-Ala-D-gamma-Glu-L-Lys-D-Ala-D-Ala). ATP + UDP-N-acetylmuramoyl-L-alanyl-gamma-D-glutamyl-L-lysine + D-Alanyl-D-alanine <=> ADP + Orthophosphate + UDPMurNAc(oyl-L-Ala-D-gamma-Glu-L-Lys-D-Ala-D-Ala) (R04573, EC 6.3.2.10). Catalysed by UDP-N-acetylmuramoyl-tripeptide--D-alanyl-D-alanine ligase: murF.
  UDPMurNAc(oyl-L-Ala-D-gamma-Glu-L-Lys-D-Ala-D-Ala) <=> MurAc(oyl-L-Ala-D-gamma-Glu-L-Lys-D-Ala-D-Ala)-diphospho-undecaprenol. UDPMurNAc(oyl-L-Ala-D-gamma-Glu-L-Lys-D-Ala-D-Ala) + di-trans,poly-cis-Undecaprenyl phosphate <=> UMP + MurAc(oyl-L-Ala-D-gamma-Glu-L-Lys-D-Ala-D-Ala)-diphospho-undecaprenol (R05629, EC 2.7.8.13). Catalysed by phospho-N-acetylmuramoyl-pentapeptide-transferase: mraY.
  MurAc(oyl-L-Ala-D-gamma-Glu-L-Lys-D-Ala-D-Ala)-diphospho-undecaprenol <=> Undecaprenyl-diphospho-N-acetylmuramoyl-(N-acetylglucosamine)-L-alanyl-gamma-D-glutamyl-L-lysyl-D-alanyl-D-alanine. MurAc(oyl-L-Ala-D-gamma-Glu-L-Lys-D-Ala-D-Ala)-diphospho-undecaprenol + UDP-N-acetyl-alpha-D-glucosamine <=> Undecaprenyl-diphospho-N-acetylmuramoyl-(N-acetylglucosamine)-L-alanyl-gamma-D-glutamyl-L-lysyl-D-alanyl-D-alanine + UDP (R05662, EC 2.4.1.227). Catalysed by UDP-N-acetylglucosamine--N-acetylmuramyl-(pentapeptide) pyrophosphoryl-undecaprenol N-acetylglucosamine transferase: RD1_3357.
  XTP <=> Xanthosine 5'-phosphate. XTP + H2O <=> Xanthosine 5'-phosphate + Diphosphate (R02720, EC 3.6.1.66). Catalysed by XTP/dITP diphosphohydrolase: RD1_0427.
  5-Hydroxyindoleacetaldehyde <=> Serotonin. Serotonin + H2O + Oxygen <=> 5-Hydroxyindoleacetaldehyde + Ammonia + Hydrogen peroxide (R02908, EC 1.4.3.4). Catalysed by monoamine oxidase: RD1_0535.
  Pantetheine <=> Pantetheine 4'-phosphate. ATP + Pantetheine <=> ADP + Pantetheine 4'-phosphate (R02971, EC 2.7.1.33). Catalysed by type III pantothenate kinase: RD1_3266.
  Reduced coenzyme F420 <=> Coenzyme F420. Coenzyme F420 + Hydrogen <=> Reduced coenzyme F420 (R03025, EC 1.12.98.1). Catalysed by coenzyme F420 hydrogenase subunit beta: RD1_3988.
  UDP-N-acetylmuramoyl-L-alanine <=> UDP-N-acetylmuramate. ATP + UDP-N-acetylmuramate + L-Alanine <=> ADP + Orthophosphate + UDP-N-acetylmuramoyl-L-alanine (R03193, EC 6.3.2.8). Catalysed by UDP-N-acetylmuramate--alanine ligase: murC (RD1_3355).
  4-Trimethylammoniobutanal <=> 4-Trimethylammoniobutanoate. 4-Trimethylammoniobutanal + NAD+ + H2O <=> 4-Trimethylammoniobutanoate + NADH + H+ (R03283, EC 1.2.1.3). Catalysed by aldehyde dehydrogenase (NAD+): ald.
  2-Carboxy-2,5-dihydro-5-oxofuran-2-acetate <=> 3-Carboxy-cis,cis-muconate (R03307, EC 5.5.1.2). Catalysed by 3-carboxy-cis,cis-muconate cycloisomerase: pcaB (RD1_3935).
  3-Carboxy-cis,cis-muconate <=> 3,4-Dihydroxybenzoate. 3,4-Dihydroxybenzoate + Oxygen <=> 3-Carboxy-cis,cis-muconate (R01631, EC 1.13.11.3). Catalysed by protocatechuate 3,4-dioxygenase, alpha subunit: pcaG (RD1_3775); protocatechuate 3,4-dioxygenase, beta subunit: pcaH (RD1_3774).
  2-Carboxy-2,5-dihydro-5-oxofuran-2-acetate <=> 2-Oxo-2,3-dihydrofuran-5-acetate. 2-Carboxy-2,5-dihydro-5-oxofuran-2-acetate <=> 2-Oxo-2,3-dihydrofuran-5-acetate + CO2 (R03470, EC 4.1.1.44). Catalysed by 4-carboxymuconolactone decarboxylase: RD1_3274, pcaC (RD1_3773).
  2',3'-Cyclic AMP <=> 3'-AMP. 2',3'-Cyclic AMP + H2O <=> 3'-AMP (R03537, EC 3.1.4.16). Catalysed by 2',3'-cyclic-nucleotide 2'-phosphodiesterase / 3'-nucleotidase: cpdB (RD1_1258); 2',3'-cyclic-nucleotide 2'-phosphodiesterase: RD1_2012.
  3'-AMP <=> Adenosine. 3'-AMP + H2O <=> Adenosine + Orthophosphate (R01562, EC 3.1.3.6). Catalysed by 2',3'-cyclic-nucleotide 2'-phosphodiesterase / 3'-nucleotidase: cpdB; 5'/3'-nucleotidase: surE.
  2',3'-Cyclic UMP <=> 3'-UMP. 2',3'-Cyclic UMP + H2O <=> 3'-UMP (R03538, EC 3.1.4.16). Catalysed by 2',3'-cyclic-nucleotide 2'-phosphodiesterase / 3'-nucleotidase: cpdB; 2',3'-cyclic-nucleotide 2'-phosphodiesterase: RD1_2012.
  3'-UMP <=> Uridine. 3'-UMP + H2O <=> Uridine + Orthophosphate (R01877, EC 3.1.3.6). Catalysed by 2',3'-cyclic-nucleotide 2'-phosphodiesterase / 3'-nucleotidase: cpdB; 5'/3'-nucleotidase: surE.
  Carbamate <=> Carbamoyl phosphate. ATP + Carbamate <=> ADP + Carbamoyl phosphate (R01395, EC 6.3.5.5). Catalysed by carbamoyl-phosphate synthase large subunit: carB; carbamoyl-phosphate synthase small subunit: carA.
  L-Selenocysteine <=> L-Alanine + Hydrogen selenide. L-Selenocysteine + Reduced acceptor <=> Hydrogen selenide + L-Alanine + Acceptor (R03599, EC 4.4.1.16). Catalysed by cysteine desulfurase / selenocysteine lyase: sufS (RD1_2689).
  Aminoacetone <=> Methylglyoxal. Aminoacetone + H2O + Oxygen <=> Methylglyoxal + Ammonia + Hydrogen peroxide (R02529, EC 1.4.3.4). Catalysed by monoamine oxidase: RD1_0535.
  Phylloquinone <=> Phylloquinol. Phylloquinone + NADH + H+ <=> Phylloquinol + NAD+ (R03816, EC 1.6.5.2). Catalysed by NAD(P)H dehydrogenase (quinone): RD1_1035.
  Glutaminyl-tRNA <=> L-Glutamyl-tRNA(Gln). Glutaminyl-tRNA + L-Glutamate + Orthophosphate + ADP <=> L-Glutamyl-tRNA(Gln) + L-Glutamine + ATP + H2O (R03905, EC 6.3.5.7). Catalysed by aspartyl-tRNA(Asn)/glutamyl-tRNA(Gln) amidotransferase subunit A: RD1_0035, gatA (RD1_2000), gatA (RD1_2406); aspartyl-tRNA(Asn)/glutamyl-tRNA(Gln) amidotransferase subunit B: gatB (RD1_3333); aspartyl-tRNA(Asn)/glutamyl-tRNA(Gln) amidotransferase subunit C: gatC (RD1_2001).
  2',3'-Cyclic CMP <=> 3'-CMP. 2',3'-Cyclic CMP + H2O <=> 3'-CMP (R03929, EC 3.1.4.16). Catalysed by 2',3'-cyclic-nucleotide 2'-phosphodiesterase / 3'-nucleotidase: cpdB; 2',3'-cyclic-nucleotide 2'-phosphodiesterase: RD1_2012.
  3'-CMP <=> Cytidine. 3'-CMP + H2O <=> Cytidine + Orthophosphate (R02370, EC 3.1.3.6). Catalysed by 2',3'-cyclic-nucleotide 2'-phosphodiesterase / 3'-nucleotidase: cpdB; 5'/3'-nucleotidase: surE.
  3-Hydroxyisovaleryl-CoA <=> 3-Methylcrotonyl-CoA. 3-Hydroxyisovaleryl-CoA <=> 3-Methylcrotonyl-CoA + H2O (R04137, EC 4.2.1.17). Catalysed by 3-hydroxyacyl-CoA dehydrogenase / enoyl-CoA hydratase / 3-hydroxybutyryl-CoA epimerase: fadJ.
  alpha-D-Galactosyl-(1->4)-beta-D-galactosyl-(1->4)-beta-D-glucosyl-(1<->1)-ceramide <=> Lactosylceramide. alpha-D-Galactosyl-(1->4)-beta-D-galactosyl-(1->4)-beta-D-glucosyl-(1<->1)-ceramide + H2O <=> D-Galactose + Lactosylceramide (R03618, EC 3.2.1.22). Catalysed by alpha-galactosidase: rafA.
  (2S,3S)-3-Hydroxy-2-methylbutanoyl-CoA <=> 2-Methylacetoacetyl-CoA. (2S,3S)-3-Hydroxy-2-methylbutanoyl-CoA + NAD+ <=> 2-Methylacetoacetyl-CoA + NADH + H+ (R04203, EC 1.1.1.35). Catalysed by 3-hydroxyacyl-CoA dehydrogenase / enoyl-CoA hydratase / 3-hydroxybutyryl-CoA epimerase: fadJ.
  (2S,3S)-3-Hydroxy-2-methylbutanoyl-CoA <=> 2-Methylbut-2-enoyl-CoA. (2S,3S)-3-Hydroxy-2-methylbutanoyl-CoA <=> 2-Methylbut-2-enoyl-CoA + H2O (R04204, EC 4.2.1.17). Catalysed by 3-hydroxyacyl-CoA dehydrogenase / enoyl-CoA hydratase / 3-hydroxybutyryl-CoA epimerase: fadJ.
  2-Methylbut-2-enoyl-CoA <=> (S)-2-Methylbutanoyl-CoA. (S)-2-Methylbutanoyl-CoA + Acceptor <=> 2-Methylbut-2-enoyl-CoA + Reduced acceptor (R03172, EC 1.3.8.7). Catalysed by acyl-CoA dehydrogenase: acdA, RD1_2065.
  Phenylpropanoate <=> cis-3-(Carboxy-ethyl)-3,5-cyclo-hexadiene-1,2-diol. Phenylpropanoate + Oxygen + NADH + H+ <=> cis-3-(Carboxy-ethyl)-3,5-cyclo-hexadiene-1,2-diol + NAD+ (R06782, EC 1.14.12.19). Catalysed by 3-phenylpropionate/trans-cinnamate dioxygenase ferredoxin reductase component: RD1_0947.
  5-Hydroxyindoleacetaldehyde <=> 5-Hydroxyindoleacetate. 5-Hydroxyindoleacetaldehyde + NAD+ + H2O <=> 5-Hydroxyindoleacetate + H+ + NADH (R04903, EC 1.2.1.3). Catalysed by aldehyde dehydrogenase (NAD+): ald.
  5-Hydroxykynurenamine <=> 4,6-Dihydroxyquinoline. 5-Hydroxykynurenamine + H2O + Oxygen <=> 4,6-Dihydroxyquinoline + Ammonia + Hydrogen peroxide + H2O (R04908, EC 1.4.3.4). Catalysed by monoamine oxidase: RD1_0535.
  L-Selenocystathionine <=> Selenohomocysteine. L-Selenocystathionine + H2O <=> Selenohomocysteine + Ammonia + Pyruvate (R04941, EC 4.4.1.13). Catalysed by cysteine-S-conjugate beta-lyase: RD1_1336.
  Selenohomocysteine <=> L-Selenomethionine. Selenohomocysteine + 5-Methyltetrahydropteroyltri-L-glutamate <=> L-Selenomethionine + Tetrahydropteroyltri-L-glutamate (R09365, EC 2.1.1.13, 2.1.1.14). Catalysed by 5-methyltetrahydrofolate--homocysteine methyltransferase: RD1_2260, metH; 5-methyltetrahydropteroyltriglutamate--homocysteine methyltransferase: metE.
  L-Selenomethionine <=> Selenomethionyl-tRNA(Met). ATP + L-Selenomethionine + tRNA(Met) <=> AMP + Diphosphate + Selenomethionyl-tRNA(Met) (R04773, EC 6.1.1.10). Catalysed by methionyl-tRNA synthetase: metG (RD1_2516).
  2',3'-Cyclic GMP <=> Guanosine 3'-phosphate. 2',3'-Cyclic GMP + H2O <=> Guanosine 3'-phosphate (R05135, EC 3.1.4.16). Catalysed by 2',3'-cyclic-nucleotide 2'-phosphodiesterase / 3'-nucleotidase: cpdB; 2',3'-cyclic-nucleotide 2'-phosphodiesterase: RD1_2012.
  Guanosine 3'-phosphate <=> Guanosine. Guanosine 3'-phosphate + H2O <=> Guanosine + Orthophosphate (R02148, EC 3.1.3.6). Catalysed by 2',3'-cyclic-nucleotide 2'-phosphodiesterase / 3'-nucleotidase: cpdB; 5'/3'-nucleotidase: surE.
  trans-3-Chloroacrylic acid <=> trans-3-Chloroallyl aldehyde. trans-3-Chloroallyl aldehyde + H2O <=> trans-3-Chloroacrylic acid + 2 H+ (R05237, EC 1.2.1.3). Catalysed by aldehyde dehydrogenase (NAD+): ald.
  trans-3-Chloroallyl aldehyde <=> trans-3-Chloro-2-propene-1-ol. trans-3-Chloro-2-propene-1-ol + NAD+ <=> trans-3-Chloroallyl aldehyde + NADH + H+ (R05233, EC 1.1.1.1). Catalysed by S-(hydroxymethyl)glutathione dehydrogenase / alcohol dehydrogenase: flhA.
  cis-3-Chloroacrylic acid <=> cis-3-Chloroallyl aldehyde. cis-3-Chloroallyl aldehyde + H2O <=> cis-3-Chloroacrylic acid + 2 H+ (R05238, EC 1.2.1.3). Catalysed by aldehyde dehydrogenase (NAD+): ald.
  cis-3-Chloroallyl aldehyde <=> cis-3-Chloro-2-propene-1-ol. cis-3-Chloro-2-propene-1-ol + NAD+ <=> cis-3-Chloroallyl aldehyde + NADH + H+ (R05234, EC 1.1.1.1). Catalysed by S-(hydroxymethyl)glutathione dehydrogenase / alcohol dehydrogenase: flhA.
  Chloroacetic acid <=> Chloroacetaldehyde. Chloroacetaldehyde + NAD+ + H2O <=> Chloroacetic acid + NADH + H+ (R05286, EC 1.2.1.3). Catalysed by aldehyde dehydrogenase (NAD+): ald.
  Chloroacetic acid <=> Glycolate. Chloroacetic acid + H2O <=> Glycolate + Hydrochloric acid (R05287, EC 3.8.1.2, 3.8.1.3). Catalysed by 2-haloacid dehalogenase: RD1_0322, deh (RD1_3929); haloacetate dehalogenase: dehH1 (RD1_2829).
  Cobalt-precorrin 3 <=> Cobalt-precorrin 4. Cobalt-precorrin 3 + S-Adenosyl-L-methionine <=> Cobalt-precorrin 4 + S-Adenosyl-L-homocysteine (R05809, EC 2.1.1.131). Catalysed by precorrin-3B C17-methyltransferase / cobalt-factor III methyltransferase: cobJ.
  L-Allothreonine <=> Glycine. L-Allothreonine <=> Glycine + Acetaldehyde (R06171, EC 4.1.2.48). Catalysed by threonine aldolase: ltaE.
  Chlorophyll b <=> Chlorophyllide b. Chlorophyllide b + Phytyl diphosphate <=> Chlorophyll b + Diphosphate (R09067, EC 2.5.1.62). Catalysed by chlorophyll/bacteriochlorophyll a synthase: bchG.
  1D-chiro-Inositol <=> 1-Keto-D-chiro-inositol. 1D-chiro-Inositol + NAD+ <=> 1-Keto-D-chiro-inositol + NADH + H+ (R09951, EC 1.1.1.369). Catalysed by myo-inositol 2-dehydrogenase / D-chiro-inositol 1-dehydrogenase: idhA, RD1_2308.
  Linamarin <=> Acetone cyanohydrin. Linamarin + H2O <=> Acetone cyanohydrin + beta-D-Glucose (R10040, EC 3.2.1.21). Catalysed by beta-glucosidase: bglA.
  2-Dehydro-3-deoxy-L-fuconate <=> 2,4-Diketo-3-deoxy-L-fuconate. 2-Dehydro-3-deoxy-L-fuconate + NAD+ <=> 2,4-Diketo-3-deoxy-L-fuconate + NADH + H+ (R10690, EC 1.1.1.434). Catalysed by 2-dehydro-3-deoxy-L-fuconate 4-dehydrogenase: RD1_0685.
  (S)-2-Aminobutanoate <=> 2-Oxobutanoate. (S)-2-Aminobutanoate + 2-Oxoglutarate <=> 2-Oxobutanoate + L-Glutamate (R10991, EC 2.6.1.42). Catalysed by branched-chain amino acid aminotransferase: ilvE, RD1_0990.
  (S)-2-Aminobutanoate <=> gamma-L-Glutamyl-L-2-aminobutyrate. ATP + L-Glutamate + (S)-2-Aminobutanoate <=> ADP + Orthophosphate + gamma-L-Glutamyl-L-2-aminobutyrate (R10993, EC 6.3.2.2). Catalysed by glutamate---cysteine ligase: gsh.
  gamma-L-Glutamyl-L-2-aminobutyrate <=> Ophthalmate. ATP + gamma-L-Glutamyl-L-2-aminobutyrate + Glycine <=> ADP + Orthophosphate + Ophthalmate (R10994, EC 6.3.2.3). Catalysed by glutathione synthase: gshB.
  H. pylori KDO2-lipid IVA <=> Stearoyl-KDO2-lipid IVA. Octadecanoyl-[acyl-carrier protein] + H. pylori KDO2-lipid IVA <=> Stearoyl-KDO2-lipid IVA + Acyl-carrier protein (R12193, EC 2.3.1.-). Catalysed by Kdo2-lipid IVA lauroyltransferase/acyltransferase: RD1_2557.
  Acyl-[acyl-carrier protein] <=> Acyl phosphate. Acyl-[acyl-carrier protein] + Orthophosphate <=> Acyl phosphate + Acyl-carrier protein (R12240, EC 2.3.1.274). Catalysed by phosphate acyltransferase: plsX (RD1_3155).
  Daidzin <=> Daidzein. Daidzin + H2O <=> Daidzein + beta-D-Glucose (R13051, EC 3.2.1.21). Catalysed by beta-glucosidase: bglA.
  D-Cysteate <=> Pyruvate. D-Cysteate + H2O <=> Pyruvate + HSO3- + Ammonia (R13759). Catalysed by L-cysteate sulfo-lyase: RD1_0819, RD1_1838.
  Acyl-[acyl-carrier protein] + Malonyl-[acyl-carrier protein] <=> 3-Oxoacyl-[acyl-carrier protein] + CO2 + Acyl-carrier protein (R02768, EC 2.3.1.179, 2.3.1.41). Catalysed by 3-oxoacyl-[acyl-carrier-protein] synthase I: fabB; 3-oxoacyl-[acyl-carrier-protein] synthase II: fabF.
  Magnesium protoporphyrin monomethyl ester + S-Adenosyl-L-methionine + H2O <=> 13(1)-Hydroxy-magnesium-protoporphyrin IX 13-monomethyl ester + 5'-Deoxyadenosine + L-Methionine (R06268, EC 1.21.98.3). Catalysed by anaerobic magnesium-protoporphyrin IX monomethyl ester cyclase: bchE (RD1_1697).
  13(1)-Hydroxy-magnesium-protoporphyrin IX 13-monomethyl ester + S-Adenosyl-L-methionine <=> 13(1)-Oxo-magnesium-protoporphyrin IX 13-monomethyl ester + 5'-Deoxyadenosine + L-Methionine (R06269, EC 1.21.98.3). Catalysed by anaerobic magnesium-protoporphyrin IX monomethyl ester cyclase: bchE.
  13(1)-Oxo-magnesium-protoporphyrin IX 13-monomethyl ester + S-Adenosyl-L-methionine <=> Divinylprotochlorophyllide + 5'-Deoxyadenosine + L-Methionine (R06270, EC 1.21.98.3). Catalysed by anaerobic magnesium-protoporphyrin IX monomethyl ester cyclase: bchE.

Other genes on the map:
  ccoN (RD1_1270): cytochrome c oxidase, cbb3-type, subunit I [K00404; EC 7.1.1.9]
  ccoO (RD1_1271): cytochrome c oxidase, cbb3-type, subunit II [K00405]
  ccoP (RD1_1273): cytochrome c oxidase, cbb3-type, subunit III [K00406]
  ccoQ (RD1_1272): cytochrome c oxidase, cbb3-type, subunit IV [K00407]
  petA (RD1_0563): ubiquinol-cytochrome c reductase, iron-sulfur subunit [K00411; EC 7.1.1.8]
  petB (RD1_0564): cytochrome b [K00412]
  petC (RD1_0565): cytochrome c1 [K00413]
  atpB (RD1_1322): ATP synthase F0, A subunit [K02108]
  atpX (RD1_1324): ATP synthase F0, B' subunit [K02109]
  atpF (RD1_1325): ATP synthase F0, B subunit [K02109]
  atpE (RD1_1323): ATP synthase F0, C subunit-related protein [K02110]
  atpA (RD1_3535): ATP synthase F1, alpha subunit [K02111; EC 7.1.2.2, 7.2.2.1]
  atpD (RD1_3533): ATP synthase F1, beta subunit [K02112; EC 7.1.2.2, 7.2.2.1]
  atpH (RD1_3536): ATP synthase F1, delta subunit [K02113]
  atpC (RD1_3532): ATP synthase F1, epsilon subunit [K02114]
  atpG (RD1_3534): ATP synthase F1, gamma subunit [K02115]
  ctaG (RD1_2138): cytochrome c oxidase assembly protein CtaG [K02258]
  ctaD (RD1_1967): cytochrome c oxidase, subunit I [K02274; EC 7.1.1.9]
  ctaC (RD1_2135): cytochrome c oxidase, subunit II [K02275; EC 7.1.1.9]
  ctaE (RD1_2139): cytochrome c oxidase subunit III [K02276; EC 7.1.1.9]
  fucU (RD1_3738): fucose operon FucU protein, putative [K02431; EC 5.1.3.29]
  RD1_3888: conserved hypothetical protein [K02431; EC 5.1.3.29]
  petF (RD1_2377): ferredoxin [K02639]
  RD1_3366: penicillin-binding protein, putative [K03587; EC 3.4.16.4]
  mtgA (RD1_0059): monofunctional biosynthetic peptidoglycan transglycosylase [K03814; EC 2.4.99.28]
  RD1_2501: pyridine nucleotide-disulphide oxidoreductase family protein [K03885; EC 1.6.5.9]
  mrcA (RD1_2820): penicillin-binding protein 1A [K05366; EC 2.4.99.28, 3.4.16.4]
  pbpA (RD1_1206): penicillin-binding protein 2 [K05515; EC 3.4.16.4]
  dacA (RD1_1278): D-alanyl-D-alanine carboxypeptidase family protein [K07258; EC 3.4.16.4]
  dacC (RD1_3465): D-alanyl-D-alanine carboxypeptidase [K07258; EC 3.4.16.4]
  dacB (RD1_1244): D-alanyl-D-alanine carboxypeptidase/D-alanyl-D-alanine-endopeptidase [K07259; EC 3.4.16.4, 3.4.21.-]
  cycA (RD1_0126): cytochrome c-551 [K08738]
  RD1_0889: cytochrome c family protein [K08738]
  RD1_0991: WD repeat protein [K08738]
  cycM (RD1_1262): cytochrome c552 [K08738]
  soxE (RD1_1518): cytochrome c2 [K08738]
  cycA (RD1_1563): cytochrome c2 [K08738]
  ssuD (RD1_2310): methanesulfonate sulfonatase [K26058; EC 1.14.14.181]

Name of this pathway: Metabolic pathways - Roseobacter denitrificans
KEGG pathway rde01100

Modules complete in this genome:
  Valine/isoleucine biosynthesis, pyruvate => valine / 2-oxobutanoate => isoleucine (M00019)
  Serine biosynthesis, glycerate-3P => serine (M00020)
  Cysteine biosynthesis, serine => cysteine (M00021)
  Shikimate pathway, phosphoenolpyruvate + erythrose-4P => chorismate (M00022)
  Tryptophan biosynthesis, chorismate => tryptophan (M00023)
  C10-C20 isoprenoid biosynthesis, bacteria (M00364)
  Ornithine biosynthesis, glutamate => ornithine (M00028)
  Pyrimidine degradation, uracil => beta-alanine, thymine => 3-aminoisobutanoate (M00046)
  De novo purine biosynthesis, PRPP + glutamine => IMP (M00048)
  Adenine ribonucleotide biosynthesis, IMP => ADP,ATP (M00049)
  Guanine ribonucleotide biosynthesis, IMP => GDP,GTP (M00050)
  Pyrimidine ribonucleotide biosynthesis, UMP => UDP/UTP,CDP/CTP (M00052)
  Cytochrome c oxidase, cbb3-type (M00156)
  beta-Oxidation, acyl-CoA synthesis (M00086)
  Glucuronate degradation, glucuronate => pyruvate + glyceraldehyde-3P (M00061)
  C1-unit interconversion, prokaryotes (M00140)
  Histidine degradation, histidine => N-formiminoglutamate => glutamate (M00045)
  NADH:quinone oxidoreductase, prokaryotes (M00144)
  Succinate dehydrogenase, prokaryotes (M00149)
  Citrate cycle, first carbon oxidation, oxaloacetate => 2-oxoglutarate (M00010)
  Citrate cycle, second carbon oxidation, 2-oxoglutarate => oxaloacetate (M00011)
  Glycolysis, core module involving three-carbon compounds (M00002)
  Gluconeogenesis, oxaloacetate => fructose-6P (M00003)
  PRPP biosynthesis, ribose-5P => PRPP (M00005)
  Glutathione biosynthesis, glutamate => glutathione (M00118)
  Pentose phosphate pathway, non-oxidative phase, fructose-6P => ribose-5P (M00007)
  Entner-Doudoroff pathway, glucose-6P => glyceraldehyde-3P + pyruvate (M00008)
  Citrate cycle (TCA cycle, Krebs cycle) (M00009)
  Proline biosynthesis, glutamate => proline (M00015)
  Lysine biosynthesis, succinyl-DAP pathway, aspartate => lysine (M00016)
  Coenzyme A biosynthesis, pantothenate => CoA (M00120)
  Ethylmalonyl pathway (M00373)
  Lycopene biosynthesis, geranylgeranyl-PP => lycopene (M00097)
  Propanoyl-CoA metabolism, propanoyl-CoA => succinyl-CoA (M00741)
  Denitrification, nitrate => nitrogen (M00529)
  Cytochrome bc1 complex respiratory unit (M00151)
  Cytochrome c oxidase, prokaryotes (M00155)
  UDP-Glc biosynthesis, Glc => UDP-Glc (M00549)
  Galactonate degradation, De Ley-Doudoroff pathway, galactonate => glycerate-3P (M00552)
  Betaine biosynthesis, choline => betaine (M00555)
  Glycine cleavage system (M00621)
  Assimilatory nitrate reduction, nitrate => ammonia (M00531)
  Sulfur oxidation, SOX system, thiosulfate => sulfate (M00595)
  Isoleucine biosynthesis, threonine => 2-oxobutanoate => isoleucine (M00570)
  F-type ATPase, prokaryotes and chloroplasts (M00157)
  Phosphate acetyltransferase-acetate kinase pathway, acetyl-CoA => acetate (M00579)
  Leucine biosynthesis, 2-oxoisovalerate => 2-oxoisocaproate (M00432)
  Fatty acid biosynthesis, initiation (M00082)
  Fatty acid biosynthesis, elongation (M00083)
  CAM (Crassulacean acid metabolism), dark (M00168)
  Pyruvate oxidation, pyruvate => acetyl-CoA (M00307)
  CAM (Crassulacean acid metabolism), light (M00169)
  Arginine biosynthesis, ornithine => arginine (M00844)
  dTDP-L-Rha biosynthesis, Glc-1P => dTDP-L-Rha (M00793)
  Glycogen biosynthesis, glucose-1P => glycogen/starch (M00854)
  Lipoic acid biosynthesis, plants and bacteria, octanoyl-ACP => dihydrolipoyl-E2/H (M00881)
  Molybdenum cofactor biosynthesis, GTP => molybdenum cofactor (M00880)
  Proline degradation, proline => glutamate (M00970)
  Guanine ribonucleotide degradation, GMP => Urate (M00959)
  Cobalamin biosynthesis, aerobic, uroporphyrinogen III => precorrin 2 => cobyrinate a,c-diamide (M00925)
  UDP-GlcNAc biosynthesis, prokaryotes, Fru-6P => UDP-GlcNAc (M00909)
  Adenine ribonucleotide degradation, AMP => Urate (M00958)
  Thiamine salvage pathway, HMP/HET => TMP (M00899)
  UDP-MurNAc biosynthesis, Fru-6P => UDP-MurNAc (M00995)
  Spirilloxanthin biosynthesis, bacteria, lycopene => spirilloxanthin (M01039)
  UDP-GlcA/GalA biosynthesis, UDP-Glc => UDP-GlcA => UDP-GalA (M00999)
  Sulfoquinovose degradation, sulfoquinovose => glucose (M01051)
  GDP-Man biosynthesis, Fru-6P => GDP-Man (M01000)

Related pathways:
  Glycolysis / Gluconeogenesis; Citrate cycle (TCA cycle); Pentose phosphate pathway; Pentose and glucuronate interconversions; Fructose and mannose metabolism; Galactose metabolism; Ascorbate and aldarate metabolism; Fatty acid biosynthesis; Fatty acid degradation; Mycolic acid biosynthesis; Steroid biosynthesis; Secondary bile acid biosynthesis; Ubiquinone and other terpenoid-quinone biosynthesis; Oxidative phosphorylation; Arginine biosynthesis; Purine metabolism; Pyrimidine metabolism; Alanine, aspartate and glutamate metabolism; Glycine, serine and threonine metabolism; Monobactam biosynthesis; Cysteine and methionine metabolism; Valine, leucine and isoleucine degradation; Valine, leucine and isoleucine biosynthesis; Lysine biosynthesis; Lysine degradation; Arginine and proline metabolism; Carbapenem biosynthesis; Histidine metabolism; Tyrosine metabolism; Phenylalanine metabolism; Chlorocyclohexane and chlorobenzene degradation; Benzoate degradation; Tryptophan metabolism; Phenylalanine, tyrosine and tryptophan biosynthesis; Novobiocin biosynthesis; beta-Alanine metabolism; Taurine and hypotaurine metabolism; Phosphonate and phosphinate metabolism; Selenocompound metabolism; Cyanoamino acid metabolism; D-Amino acid metabolism; Glutathione metabolism; Starch and sucrose metabolism; Amino sugar and nucleotide sugar metabolism; Streptomycin biosynthesis; Polyketide sugar unit biosynthesis; Acarbose and validamycin biosynthesis; Lipopolysaccharide biosynthesis; O-Antigen nucleotide sugar biosynthesis; Exopolysaccharide biosynthesis; Peptidoglycan biosynthesis; Teichoic acid biosynthesis; Glycerolipid metabolism; Inositol phosphate metabolism; Glycerophospholipid metabolism; Sphingolipid metabolism; Pyruvate metabolism; Chloroalkane and chloroalkene degradation; Naphthalene degradation; Glyoxylate and dicarboxylate metabolism; Propanoate metabolism; Styrene degradation; Butanoate metabolism; C5-Branched dibasic acid metabolism; One carbon pool by folate; Methane metabolism; Carbon fixation by Calvin cycle; Other carbon fixation pathways; Thiamine metabolism; Riboflavin metabolism; Vitamin B6 metabolism; Nicotinate and nicotinamide metabolism; Pantothenate and CoA biosynthesis; Biotin metabolism; Lipoic acid metabolism; Folate biosynthesis; Porphyrin metabolism; Terpenoid backbone biosynthesis; Limonene degradation; Carotenoid biosynthesis; Pinene, camphor and geraniol degradation; Nitrogen metabolism; Sulfur metabolism; Caprolactam degradation; Degradation of flavonoids; Biosynthesis of various plant secondary metabolites
